One subsystem of 2_gapfilling_blastp (AuReMe/MeneVal), a genome-scale metabolic model of an organism or community that the file does not name: 3 reactions and 5 genes.

1. Sulfate adenylyltransferase
   H+ + ATP + sulfate <-> adenosine 5'-phosphosulfate + diphosphate  (cytosol)
   Genes: (c3319) or (c3318)

2. Adenylylsulfate kinase
   adenosine 5'-phosphosulfate + ATP -> H+ + 3'-phosphoadenylyl-sulfate + ADP  (cytosol)
   Genes: (c3318) or (c3317)

3. Phosphoadenosine phosphosulfate reductase
   3'-phosphoadenylyl-sulfate + a reduced thioredoxin -> adenosine 3',5'-bisphosphate + an oxidized thioredoxin + sulfite + 2 H+  (cytosol)
   Genes: (c2485) or (c3321)

Subsystem: PWY1ZNC-1